# Carbon fixation pathways in prokaryotes - Lactobacillus delbrueckii subsp. bulgaricus ATCC 11842
KEGG pathway ldb00720
Organism: Lactobacillus delbrueckii subsp. bulgaricus ATCC 11842 (Prokaryotes > Bacteria > Bacilli > Lactobacillus)
Derived from the reference map by orthology, which does not show that the pathway is active here.
Class: Metabolism > Energy metabolism

Phosphate acetyltransferase-acetate kinase pathway, acetyl-CoA => acetate (module M00579, complete in this genome)
1. Acetyl-CoA <=> Acetyl phosphate. Acetyl-CoA + Orthophosphate <=> CoA + Acetyl phosphate (R00230, EC 2.3.1.8). Catalysed by phosphate acetyltransferase: pta (Ldb0643).
2. Acetyl phosphate <=> Acetate. ATP + Acetate <=> ADP + Acetyl phosphate (R00315, EC 2.7.2.1). Catalysed by acetate kinase: ack (Ldb0686).

Further reactions
Acetyl-CoA => Malonyl-CoA. ATP + Acetyl-CoA + HCO3- <=> ADP + Orthophosphate + Malonyl-CoA (R00742, EC 6.4.1.2). Catalysed by acetyl-CoA carboxylase, biotin carboxylase subunit: accC (Ldb0907); acetyl-CoA carboxylase carboxyl transferase subunit alpha: accA (Ldb0909); acetyl-CoA carboxylase carboxyl transferase subunit beta: accD (Ldb0908); acetyl-CoA carboxylase biotin carboxyl carrier protein: accB (Ldb0905).
Fumarate <=> (S)-Malate. (S)-Malate <=> Fumarate + H2O (R01082, EC 4.2.1.2). Catalysed by fumarate hydratase, class II: fumC (Ldb2086).
Acetoacetyl-CoA => Acetyl-CoA. 2 Acetyl-CoA <=> CoA + Acetoacetyl-CoA (R00238, EC 2.3.1.9). Catalysed by acetyl-CoA C-acetyltransferase: Ldb0879.
Phosphoenolpyruvate => Oxaloacetate. Orthophosphate + Oxaloacetate <=> H2O + Phosphoenolpyruvate + CO2 (R00345, EC 4.1.1.31). Catalysed by phosphoenolpyruvate carboxylase: ppc (Ldb0501).
Formate + Tetrahydrofolate => 10-Formyltetrahydrofolate. Tetrahydrofolate + Formate + ATP <=> ADP + Orthophosphate + 10-Formyltetrahydrofolate (R00943, EC 6.3.4.3). Catalysed by formate--tetrahydrofolate ligase: fhs (Ldb1020).
10-Formyltetrahydrofolate => 5,10-Methenyltetrahydrofolate. 5,10-Methenyltetrahydrofolate + H2O <=> 10-Formyltetrahydrofolate + H+ (R01655, EC 3.5.4.9). Catalysed by methylenetetrahydrofolate dehydrogenase (NADP+) / methenyltetrahydrofolate cyclohydrolase: folD (Ldb1425).
5,10-Methenyltetrahydrofolate => 5,10-Methylenetetrahydrofolate. 5,10-Methylenetetrahydrofolate + NADP+ <=> 5,10-Methenyltetrahydrofolate + NADPH (R01220, EC 1.5.1.5). Catalysed by methylenetetrahydrofolate dehydrogenase (NADP+) / methenyltetrahydrofolate cyclohydrolase: folD.

Modules complete in this genome
Phosphate acetyltransferase-acetate kinase pathway, acetyl-CoA => acetate (M00579)
